(-)-dehydrodiconiferyl alcohol degradation in an organism or community that the file does not name
Subsystem of Faecimonas_sp017886705_corn_gapFilled_adapted (ParkinsonLab/Chicken_microbiome), a genome-scale metabolic model of an organism or community that the file does not name. It holds 5 reactions and 2 genes.

- H2O + NAD + Benzaldehyde <-> 2 H+ + NADH + Benzoate in the cytosol. Benzaldehyde:NAD+ oxidoreductase (EC 1.2.1.28), encoded by k141_131_7988_9412. KEGG R01419, R01486; MetaNetX MNXR96365.
- H2O + NAD + Gentisate aldehyde <-> 2 H+ + NADH + Gentisate in the cytosol. Gentisate aldehyde:NAD+ oxidoreductase (EC 1.2.1.29), encoded by k141_131_7937_9319. KEGG R02655; MetaNetX MNXR105348.
- H2O + NAD + 4-Hydroxyphenylacetaldehyde <-> 2 H+ + NADH + 4-Hydroxyphenylacetate in the cytosol. 4-Hydroxyphenylacetaldehyde:NAD+ oxidoreductase (EC 1.2.1.53), encoded by k141_131_7937_9319. MetaNetX MNXR95004.
- H2O + NAD + Protocatechuatealdehyde <-> 2 H+ + NADH + Homoprotocatechuate in the cytosol. 3,4-Dihydroxyphenylacetaldehyde:NAD+ oxidoreductase (EC 1.2.1.29), encoded by k141_131_7937_9319. KEGG R03300; MetaNetX MNXR94831.
- H2O + NAD + Cuminaldehyde <-> 2 H+ + NADH + p-Cumate in the cytosol. p-cumic aldehyde:NAD+ oxidoreductase (EC 1.2.1.29), encoded by k141_131_7937_9319. KEGG R05235; MetaNetX MNXR109411.